One subsystem of AGORA2 Pseudomonas putida ND6, a genome-scale metabolic model of Pseudomonas putida ND6, version 2.01: 181 reactions and 25 genes (part 2 of 2).
Reactions are grouped by the subsystem they have in other AGORA2 strains.

reaction | equation | compartment | EC | gene rule | PMID
anteisoheptadecanoyl-CDPdiacylglycerol-serine O-phosphatidyltransferase | CDP-1,2-dianteisoheptadecanoylglycerol (14-methyl-hexadecanoyl, anteiso-C17) + L-serine → CMP + H+ + Phosphatidylserine (14-methyl-hexadecanoyl, anteiso-C17) | cytoplasm | 2.7.8.8 | YSA_RS24465 or YSA_RS08930 | -
anteisoheptadecanoyl-phosphatidylserine decarboxylase | H+ + Phosphatidylserine (14-methyl-hexadecanoyl, anteiso-C17) → CO2 + Phosphatidylethanolamine (14-methyl-hexadecanoyl, anteiso-C17) | cytoplasm | 4.1.1.65 | YSA_RS10385 | -
isotetradecanoyl-glycerol-3-phosphate O-acyltransferase | Glycerol 3-phosphate + H+ + fa1coa,Iso-C14:0 CoA Isotetradecanoyl-CoA → 1-isotetradecanoyl-sn-glycerol 3-phosphate (12-methyl-tridecanoyl, iso-C14) + CoA | cytoplasm | 2.3.1.15 | YSA_RS07170 or (YSA_RS05345 and YSA_RS15135) | -
isotetradecanoyl-1-acylglycerol-3-phosphate O-acyltransferase | 1-isotetradecanoyl-sn-glycerol 3-phosphate (12-methyl-tridecanoyl, iso-C14) + fa1coa,Iso-C14:0 CoA Isotetradecanoyl-CoA → CoA + H+ + 1,2-diisotetradecanoyl-sn-glycerol 3-phosphate (12-methyl-tridecanoyl, iso-C14) | cytoplasm | 2.3.1.51 | YSA_RS13305 or YSA_RS05730 or YSA_RS18075 | -
isotetradecanoyl-phosphatidate cytidylyltransferase | CTP + H+ + 1,2-diisotetradecanoyl-sn-glycerol 3-phosphate (12-methyl-tridecanoyl, iso-C14) → CDP-1,2-diisotetradecanoylglycerol (12-methyl-tridecanoyl, iso-C14) + Diphosphate | cytoplasm | 2.7.7.41 | YSA_RS07055 | -
isotetradecanoyl-CDPdiacylglycerolsn-glycerol-3-phosphate 3-phosphatidyltransferase | CDP-1,2-diisotetradecanoylglycerol (12-methyl-tridecanoyl, iso-C14) + Glycerol 3-phosphate → CMP + H+ + Phosphatidylglycerophosphate (12-methyltridecanoyl, iso-C14) | cytoplasm | 2.7.8.5 | YSA_RS22465 | -
isotetradecanoyl-Phosphatidylglycerophosphate phosphohydrolase | H2O + Phosphatidylglycerophosphate (12-methyltridecanoyl, iso-C14) → Phosphatidylglycerol (12-methyltridecanoyl, iso-C14) + phosphate | cytoplasm | 3.1.3.27 | YSA_RS15845 | -
isotetradecanoyl-CDPdiacylglycerol-serine O-phosphatidyltransferase | CDP-1,2-diisotetradecanoylglycerol (12-methyl-tridecanoyl, iso-C14) + L-serine → CMP + H+ + Phosphatidylserine (12-methyl-tridecanoyl, iso-C14) | cytoplasm | 2.7.8.8 | YSA_RS08930 or YSA_RS24465 | -
isotetradecanoyl-phosphatidylserine decarboxylase | H+ + Phosphatidylserine (12-methyl-tridecanoyl, iso-C14) → CO2 + Phosphatidylethanolamine (12-methyl-tridecanoyl, iso-C14) | cytoplasm | 4.1.1.65 | YSA_RS10385 | -
isopentadecanoyl-glycerol-3-phosphate O-acyltransferase | Glycerol 3-phosphate + H+ + fa3coa,Iso-C15:0 CoA Isopentadecanoyl-CoA → 1-isopentadecanoyl-sn-glycerol 3-phosphate (13-methyl-tetradecanoyl, iso-C15) + CoA | cytoplasm | 2.3.1.15 | YSA_RS07170 or (YSA_RS05345 and YSA_RS15135) | -
isopentadecanoyl-1-acylglycerol-3-phosphate O-acyltransferase | 1-isopentadecanoyl-sn-glycerol 3-phosphate (13-methyl-tetradecanoyl, iso-C15) + fa3coa,Iso-C15:0 CoA Isopentadecanoyl-CoA → CoA + H+ + 1,2-diisopentadecanoyl-sn-glycerol 3-phosphate (13-methyl-tetradecanoyl, iso-C15) | cytoplasm | 2.3.1.51 | YSA_RS13305 or YSA_RS18075 or YSA_RS05730 | -
isopentadecanoyl-phosphatidate cytidylyltransferase | CTP + H+ + 1,2-diisopentadecanoyl-sn-glycerol 3-phosphate (13-methyl-tetradecanoyl, iso-C15) → CDP-1,2-diisopentadecanoylglycerol (13-methyl-tetradecanoyl, iso-C15) + Diphosphate | cytoplasm | 2.7.7.41 | YSA_RS07055 | -
isopentadecanoyl-CDPdiacylglycerolsn-glycerol-3-phosphate 3-phosphatidyltransferase | CDP-1,2-diisopentadecanoylglycerol (13-methyl-tetradecanoyl, iso-C15) + Glycerol 3-phosphate → CMP + H+ + Phosphatidylglycerophosphate (13-methyltetradecanoyl, iso-C15) | cytoplasm | 2.7.8.5 | YSA_RS22465 | -
isopentadecanoyl-Phosphatidylglycerophosphate phosphohydrolase | H2O + Phosphatidylglycerophosphate (13-methyltetradecanoyl, iso-C15) → Phosphatidylglycerol (13-methyltetradecanoyl, iso-C15) + phosphate | cytoplasm | 3.1.3.27 | YSA_RS15845 | -
isopentadecanoyl-CDPdiacylglycerol-serine O-phosphatidyltransferase | CDP-1,2-diisopentadecanoylglycerol (13-methyl-tetradecanoyl, iso-C15) + L-serine → CMP + H+ + Phosphatidylserine (13-methyl-tetradecanoyl, iso-C15) | cytoplasm | 2.7.8.8 | YSA_RS24465 or YSA_RS08930 | -
isopentadecanoyl-phosphatidylserine decarboxylase | H+ + Phosphatidylserine (13-methyl-tetradecanoyl, iso-C15) → CO2 + Phosphatidylethanolamine (13-methyl-tetradecanoyl, iso-C15) | cytoplasm | 4.1.1.65 | YSA_RS10385 | -
isohexadecanoyl-glycerol-3-phosphate O-acyltransferase | Glycerol 3-phosphate + H+ + fa6coa,Iso-C16:0 CoA Isohexadecanoyl-CoA → 1-isohexadecanoyl-sn-glycerol 3-phosphate (14-methyl-pentadecanoyl, iso-C16) + CoA | cytoplasm | 2.3.1.15 | YSA_RS07170 or (YSA_RS05345 and YSA_RS15135) | -
isohexadecanoyl-1-acylglycerol-3-phosphate O-acyltransferase | 1-isohexadecanoyl-sn-glycerol 3-phosphate (14-methyl-pentadecanoyl, iso-C16) + fa6coa,Iso-C16:0 CoA Isohexadecanoyl-CoA → CoA + H+ + 1,2-diisohexadecanoyl-sn-glycerol 3-phosphate (14-methyl-pentadecanoyl, iso-C16) | cytoplasm | 2.3.1.51 | YSA_RS18075 or YSA_RS05730 or YSA_RS13305 | -
isohexadecanoyl-phosphatidate cytidylyltransferase | CTP + H+ + 1,2-diisohexadecanoyl-sn-glycerol 3-phosphate (14-methyl-pentadecanoyl, iso-C16) → CDP-1,2-diisohexadecanoylglycerol (14-methyl-pentadecanoyl, iso-C16) + Diphosphate | cytoplasm | 2.7.7.41 | YSA_RS07055 | -
isohexadecanoyl-CDPdiacylglycerolsn-glycerol-3-phosphate 3-phosphatidyltransferase | CDP-1,2-diisohexadecanoylglycerol (14-methyl-pentadecanoyl, iso-C16) + Glycerol 3-phosphate → CMP + H+ + Phosphatidylglycerophosphate (14-methylpentadecanoyl, iso-C16) | cytoplasm | 2.7.8.5 | YSA_RS22465 | -
isohexadecanoyl-Phosphatidylglycerophosphate phosphohydrolase | H2O + Phosphatidylglycerophosphate (14-methylpentadecanoyl, iso-C16) → Phosphatidylglycerol (14-methylpentadecanoyl, iso-C16) + phosphate | cytoplasm | 3.1.3.27 | YSA_RS15845 | -
isohexadecanoyl-CDPdiacylglycerol-serine O-phosphatidyltransferase | CDP-1,2-diisohexadecanoylglycerol (14-methyl-pentadecanoyl, iso-C16) + L-serine → CMP + H+ + Phosphatidylserine (14-methyl-pentadecanoyl, iso-C16) | cytoplasm | 2.7.8.8 | YSA_RS08930 or YSA_RS24465 | -
isohexadecanoyl-phosphatidylserine decarboxylase | H+ + Phosphatidylserine (14-methyl-pentadecanoyl, iso-C16) → CO2 + Phosphatidylethanolamine (14-methyl-pentadecanoyl, iso-C16) | cytoplasm | 4.1.1.65 | YSA_RS10385 | -
isoheptadecanoyl-glycerol-3-phosphate O-acyltransferase | Glycerol 3-phosphate + fa11coa, Iso-C17:0 CoA Isoheptadecanoyl-CoA → 1-isoheptadecanoyl-sn-glycerol 3-phosphate (15-methyl-hexadecanoyl, iso-C17) + CoA | cytoplasm | 2.3.1.15 | YSA_RS07170 or (YSA_RS05345 and YSA_RS15135) | -
isoheptadecanoyl-1-acylglycerol-3-phosphate O-acyltransferase | 1-isoheptadecanoyl-sn-glycerol 3-phosphate (15-methyl-hexadecanoyl, iso-C17) + fa11coa, Iso-C17:0 CoA Isoheptadecanoyl-CoA → CoA + 1,2-diisoheptadecanoyl-sn-glycerol 3-phosphate (15-methyl-hexadecanoyl, iso-C17) | cytoplasm | 2.3.1.51 | YSA_RS05730 or YSA_RS18075 or YSA_RS13305 | -
isoheptadecanoyl-phosphatidate cytidylyltransferase | CTP + H+ + 1,2-diisoheptadecanoyl-sn-glycerol 3-phosphate (15-methyl-hexadecanoyl, iso-C17) → CDP-1,2-diisoheptadecanoylglycerol (15-methyl-hexadecanoyl, iso-C17) + Diphosphate | cytoplasm | 2.7.7.41 | YSA_RS07055 | -
isoheptadecanoyl-CDPdiacylglycerolsn-glycerol-3-phosphate 3-phosphatidyltransferase | CDP-1,2-diisoheptadecanoylglycerol (15-methyl-hexadecanoyl, iso-C17) + Glycerol 3-phosphate → CMP + H+ + Phosphatidylglycerophosphate (15-methyl-hexadecanoyl, iso-C17) | cytoplasm | 2.7.8.5 | YSA_RS22465 | -
isoheptadecanoyl-Phosphatidylglycerophosphate phosphohydrolase | H2O + Phosphatidylglycerophosphate (15-methyl-hexadecanoyl, iso-C17) → Phosphatidylglycerol (15-methyl-hexadecanoyl, iso-C17) + phosphate | cytoplasm | 3.1.3.27 | YSA_RS15845 | -
isoheptadecanoyl-CDPdiacylglycerol-serine O-phosphatidyltransferase | CDP-1,2-diisoheptadecanoylglycerol (15-methyl-hexadecanoyl, iso-C17) + L-serine → CMP + H+ + Phosphatidylserine (15-methyl-hexadecanoyl, iso-C17) | cytoplasm | 2.7.8.8 | YSA_RS08930 or YSA_RS24465 | -
isoheptadecanoyl-phosphatidylserine decarboxylase | H+ + Phosphatidylserine (15-methyl-hexadecanoyl, iso-C17) → CO2 + Phosphatidylethanolamine (15-methyl-hexadecanoyl, iso-C17) | cytoplasm | 4.1.1.65 | YSA_RS10385 | -
Glycerol-3-Phosphate Dehydrogenase (NAD) | Glycerol 3-phosphate + NAD+ ⇌ Dihydroxyacetone phosphate + H+ + NADH | cytoplasm | 1.1.1.94 | YSA_RS22110 | -
glycerol-3-phosphate dehydrogenase (NADP) | Glycerol 3-phosphate + NADP+ → Dihydroxyacetone phosphate + H+ + NADPH | cytoplasm | 1.1.1.94 | YSA_RS22110 | -
glycerol-3-phosphate dehydrogenase (ubiquinone-8) | Glycerol 3-phosphate + Ubiquinone-8 → Dihydroxyacetone phosphate + Ubiquinol-8 | cytoplasm | 1.1.99.5 | YSA_RS18840 | -
glycerol-3-phosphate dehydrogenase (menaquinone-8) | Glycerol 3-phosphate + Menaquinone 8 → Dihydroxyacetone phosphate + Menaquinol 8 | cytoplasm | 1.1.99.5 | YSA_RS18840 | -
glycerol-3-phosphate dehydrogenase (demethylmenaquinone-8) | 2-Demethylmenaquinone 8 + Glycerol 3-phosphate → 2-Demethylmenaquinol 8 + Dihydroxyacetone phosphate | cytoplasm | 1.1.99.5 | YSA_RS18840 | -
glycerol 3 phosphate dehydrogenase FAD irreversible | FAD + Glycerol 3-phosphate → Dihydroxyacetone phosphate + FADH2 | cytoplasm | - | YSA_RS18840 | -
Phosphatidylserine syntase (n-C14:0) | CDP-1,2-ditetradecanoylglycerol + L-serine → CMP + H+ + phosphatidylserine (ditetradecanoyl, n-C14:0) | cytoplasm | 2.7.8.8 | YSA_RS08930 or YSA_RS24465 | -
Phosphatidylserine decarboxylase (n-C14:0) | H+ + phosphatidylserine (ditetradecanoyl, n-C14:0) → CO2 + phosphatidylethanolamine (ditetradecanoyl, n-C14:0) | cytoplasm | 4.1.1.65 | YSA_RS10385 | -
6-carboxyhexanoate-CoA ligase | ATP + CoA + Pimelate → AMP + Pimeloyl-CoA + Diphosphate | cytoplasm | 6.2.1.14 | - | -
diacylglycerol kinase (n-C12:0) | 1,2-Diacyl-sn-glycerol (didodecanoyl, n-C12:0) + ATP → ADP + H+ + 1,2-didodecanoyl-sn-glycerol 3-phosphate | cytoplasm | 2.7.1.107 | YSA_RS06860 | -
diacylglycerol kinase (n-C14:0) | 1,2-Diacyl-sn-glycerol (ditetradecanoyl, n-C14:0) + ATP → ADP + H+ + 1,2-ditetradecanoyl-sn-glycerol 3-phosphate | cytoplasm | 2.7.1.107 | YSA_RS06860 | -
diacylglycerol kinase (n-C14:1) | 1,2-Diacyl-sn-glycerol (ditetradec-7-enoyl, n-C14:1) + ATP → ADP + H+ + 1,2-ditetradec-7-enoyl-sn-glycerol 3-phosphate | cytoplasm | 2.7.1.107 | YSA_RS06860 | -
diacylglycerol kinase (n-C16:0) | 1,2-Diacyl-sn-glycerol (dihexadecanoyl, n-C16:0) + ATP → ADP + H+ + 1,2-dihexadecanoyl-sn-glycerol 3-phosphate | cytoplasm | 2.7.1.107 | YSA_RS06860 | -
diacylglycerol kinase (n-C16:1) | 1,2-Diacyl-sn-glycerol (dihexadec-9-enoyl, n-C16:1) + ATP → ADP + H+ + 1,2-dihexadec-9-enoyl-sn-glycerol 3-phosphate | cytoplasm | 2.7.1.107 | YSA_RS06860 | -
diacylglycerol kinase (n-C18:0) | 1,2-Diacyl-sn-glycerol (dioctadecanoyl, n-C18:0) + ATP → ADP + H+ + 1,2-dioctadecanoyl-sn-glycerol 3-phosphate | cytoplasm | 2.7.1.107 | YSA_RS06860 | -
diacylglycerol kinase (n-C18:1) | 1,2-Diacyl-sn-glycerol (dioctadec-11-enoyl, n-C18:1) + ATP → ADP + H+ + 1,2-dioctadec-11-enoyl-sn-glycerol 3-phosphate | cytoplasm | 2.7.1.107 | YSA_RS06860 | -
Glycerophosphodiester Phosphodiesterase (Glycerophosphocholine) | sn-Glycero-3-phosphocholine + H2O → Choline + Glycerol 3-phosphate + H+ | cytoplasm | 3.1.4.2, 3.1.4.46 | YSA_RS04200 | -
anteisoheptadecanoyl-Diacylglycerol kinase | 1,2-Dianteisoheptadecanoyl-sn-glycerol + ATP → ADP + H+ + 1,2-dianteisoheptadecanoyl-sn-glycerol 3-phosphate (14-methyl-hexadecanoyl, anteiso-C17) | cytoplasm | 2.7.1.107 | YSA_RS06860 | -
anteisopentadecanoyl-Diacylglycerol kinase | 1,2-Dianteisopentadecanoyl-sn-glycerol + ATP → ADP + H+ + 1,2-dianteisopentadecanoyl-sn-glycerol 3-phosphate (12-methyl-tetradecanoyl, anteiso-C15) | cytoplasm | 2.7.1.107 | YSA_RS06860 | -
isoheptadecanoyl-Diacylglycerol kinase | 1,2-Diisoheptadecanoyl-sn-glycerol + ATP → ADP + H+ + 1,2-diisoheptadecanoyl-sn-glycerol 3-phosphate (15-methyl-hexadecanoyl, iso-C17) | cytoplasm | 2.7.1.107 | YSA_RS06860 | -
isohexadecanoyl-Diacylglycerol kinase | 1,2-Diisohexadecanoyl-sn-glycerol + ATP → ADP + H+ + 1,2-diisohexadecanoyl-sn-glycerol 3-phosphate (14-methyl-pentadecanoyl, iso-C16) | cytoplasm | 2.7.1.107 | YSA_RS06860 | -
isopentadecanoyl-Diacylglycerol kinase | 1,2-Diisopentadecanoyl-sn-glycerol + ATP → ADP + H+ + 1,2-diisopentadecanoyl-sn-glycerol 3-phosphate (13-methyl-tetradecanoyl, iso-C15) | cytoplasm | 2.7.1.107 | YSA_RS06860 | -
isotetradecanoyl-Diacylglycerol kinase | 1,2-Diisotetradecanoyl-sn-glycerol + ATP → ADP + H+ + 1,2-diisotetradecanoyl-sn-glycerol 3-phosphate (12-methyl-tridecanoyl, iso-C14) | cytoplasm | 2.7.1.107 | YSA_RS06860 | -
Lysophospholipase L1 (2-acylglycerophosphoethanolamine, n-C12:0) | 1-Acyl-sn-glycero-3-phosphoethanolamine (n-C12:0) + H2O → laurate + sn-Glycero-3-phosphoethanolamine + H+ | cytoplasm | 3.1.1.5 | YSA_RS11765 or YSA_RS20325 | -
Glycerophosphodiester phosphodiesterase (Glycerophosphoethanolamine) | sn-Glycero-3-phosphoethanolamine + H2O → Ethanolamine + Glycerol 3-phosphate + H+ | cytoplasm | 3.1.4.46 | YSA_RS04200 | -
Lysophospholipase L1 (2-acylglycerophosphoethanolamine, n-C14:0) | 1-Acyl-sn-glycero-3-phosphoethanolamine (n-C14:0) + H2O → sn-Glycero-3-phosphoethanolamine + H+ + tetradecanoate (n-C14:0) | cytoplasm | 3.1.1.5 | YSA_RS20325 or YSA_RS11765 | -
Lysophospholipase L1 (2-acylglycerophosphoethanolamine, n-C14:1) | 1-Acyl-sn-glycero-3-phosphoethanolamine (n-C14:1) + H2O → sn-Glycero-3-phosphoethanolamine + H+ + tetradecenoate (n-C14:1) | cytoplasm | 3.1.1.5 | YSA_RS20325 or YSA_RS11765 | -
Lysophospholipase L1 (2-acylglycerophosphoethanolamine, n-C16:0) | 1-Acyl-sn-glycero-3-phosphoethanolamine (n-C16:0) + H2O → sn-Glycero-3-phosphoethanolamine + H+ + Hexadecanoate (n-C16:0) | cytoplasm | 3.1.1.5 | YSA_RS11765 or YSA_RS20325 | -
Lysophospholipase L1 (2-acylglycerophosphoethanolamine, n-C16:1) | 1-Acyl-sn-glycero-3-phosphoethanolamine (n-C16:1) + H2O → sn-Glycero-3-phosphoethanolamine + H+ + Hexadecenoate (n-C16:1) | cytoplasm | 3.1.1.5 | YSA_RS11765 or YSA_RS20325 | -
Lysophospholipase L1 (2-acylglycerophosphoethanolamine, n-C18:0) | 1-Acyl-sn-glycero-3-phosphoethanolamine (n-C18:0) + H2O → sn-Glycero-3-phosphoethanolamine + H+ + octadecanoate (n-C18:0) | cytoplasm | 3.1.1.5 | YSA_RS20325 or YSA_RS11765 | -
Lysophospholipase L1 (2-acylglycerophosphoethanolamine, n-C18:1) | 1-Acyl-sn-glycero-3-phosphoethanolamine (n-C18:1) + H2O → sn-Glycero-3-phosphoethanolamine + H+ + octadecenoate (n-C18:1) | cytoplasm | 3.1.1.5 | YSA_RS11765 or YSA_RS20325 | -
Lysophospholipase L1 (2-acylglycerophosphoglycerol, n-C12:0) | 1-Acyl-sn-glycero-3-phosphoglycerol (n-C12:0) + H2O → laurate + Glycerophosphoglycerol + H+ | cytoplasm | 3.1.1.5 | YSA_RS20325 or YSA_RS11765 | -
Glycerophosphodiester phosphodiesterase (Glycerophosphoglycerol) | Glycerophosphoglycerol + H2O → Glycerol 3-phosphate + Glycerol + H+ | cytoplasm | 3.1.4.46 | YSA_RS04200 | -
Lysophospholipase L1 (2-acylglycerophosphoglycerol, n-C14:0) | 1-Acyl-sn-glycero-3-phosphoglycerol (n-C14:0) + H2O → Glycerophosphoglycerol + H+ + tetradecanoate (n-C14:0) | cytoplasm | 3.1.1.5 | YSA_RS11765 or YSA_RS20325 | -
Lysophospholipase L1 (2-acylglycerophosphoglycerol, n-C14:1) | 1-Acyl-sn-glycero-3-phosphoglycerol (n-C14:1) + H2O → Glycerophosphoglycerol + H+ + tetradecenoate (n-C14:1) | cytoplasm | 3.1.1.5 | YSA_RS11765 or YSA_RS20325 | -
Lysophospholipase L1 (2-acylglycerophosphoglycerol, n-C16:0) | 1-Acyl-sn-glycero-3-phosphoglycerol (n-C16:0) + H2O → Glycerophosphoglycerol + H+ + Hexadecanoate (n-C16:0) | cytoplasm | 3.1.1.5 | YSA_RS11765 or YSA_RS20325 | -
Lysophospholipase L1 (2-acylglycerophosphoglycerol, n-C16:1) | 1-Acyl-sn-glycero-3-phosphoglycerol (n-C16:1) + H2O → Glycerophosphoglycerol + H+ + Hexadecenoate (n-C16:1) | cytoplasm | 3.1.1.5 | YSA_RS11765 or YSA_RS20325 | -
Lysophospholipase L1 (2-acylglycerophosphoglycerol, n-C18:0) | 1-Acyl-sn-glycero-3-phosphoglycerol (n-C18:0) + H2O → Glycerophosphoglycerol + H+ + octadecanoate (n-C18:0) | cytoplasm | 3.1.1.5 | YSA_RS11765 or YSA_RS20325 | -
Lysophospholipase L1 (2-acylglycerophosphoglycerol, n-C18:1) | 1-Acyl-sn-glycero-3-phosphoglycerol (n-C18:1) + H2O → Glycerophosphoglycerol + H+ + octadecenoate (n-C18:1) | cytoplasm | 3.1.1.5 | YSA_RS20325 or YSA_RS11765 | -
Lysophospholipase L2 (2-acylglycerophosphotidate, n-C12:0) | 2-dodecanoyl-sn-glycerol 3-phosphate + H2O → laurate + Glycerol 3-phosphate + 2 H+ | cytoplasm | 3.1.1.5 | YSA_RS20325 or YSA_RS11765 | -
Lysophospholipase L2 (2-acylglycerophosphotidate, n-C14:0) | 2-tetradecanoyl-sn-glycerol 3-phosphate + H2O → Glycerol 3-phosphate + 2 H+ + tetradecanoate (n-C14:0) | cytoplasm | 3.1.1.5 | YSA_RS11765 or YSA_RS20325 | -
Lysophospholipase L2 (2-acylglycerophosphotidate, n-C14:1) | 2-tetradec-7-enoyl-sn-glycerol 3-phosphate + H2O → Glycerol 3-phosphate + 2 H+ + tetradecenoate (n-C14:1) | cytoplasm | 3.1.1.5 | YSA_RS20325 or YSA_RS11765 | -
Lysophospholipase L2 (2-acylglycerophosphotidate, n-C16:0) | 2-hexadecanoyl-sn-glycerol 3-phosphate + H2O → Glycerol 3-phosphate + 2 H+ + Hexadecanoate (n-C16:0) | cytoplasm | 3.1.1.5 | YSA_RS20325 or YSA_RS11765 | -
Lysophospholipase L2 (2-acylglycerophosphotidate, n-C16:1) | 2-hexadec-9-enoyl-sn-glycerol 3-phosphate + H2O → Glycerol 3-phosphate + 2 H+ + Hexadecenoate (n-C16:1) | cytoplasm | 3.1.1.5 | YSA_RS11765 or YSA_RS20325 | -
Lysophospholipase L2 (2-acylglycerophosphotidate, n-C18:0) | 2-octadecanoyl-sn-glycerol 3-phosphate + H2O → Glycerol 3-phosphate + 2 H+ + octadecanoate (n-C18:0) | cytoplasm | 3.1.1.5 | YSA_RS11765 or YSA_RS20325 | -
Lysophospholipase L2 (2-acylglycerophosphotidate, n-C18:1) | 2-octadec-11-enoyl-sn-glycerol 3-phosphate + H2O → Glycerol 3-phosphate + 2 H+ + octadecenoate (n-C18:1) | cytoplasm | 3.1.1.5 | YSA_RS20325 or YSA_RS11765 | -
Lysophospholipase L2 (2-acylglycerophosphoethanolamine, n-C12:0) | 2-Acyl-sn-glycero-3-phosphoethanolamine (n-C12:0) + H2O → laurate + sn-Glycero-3-phosphoethanolamine + H+ | cytoplasm | 3.1.1.5 | YSA_RS11765 or YSA_RS20325 | -
Lysophospholipase L2 (2-acylglycerophosphoethanolamine, n-C14:0) | 2-Acyl-sn-glycero-3-phosphoethanolamine (n-C14:0) + H2O → sn-Glycero-3-phosphoethanolamine + H+ + tetradecanoate (n-C14:0) | cytoplasm | 3.1.1.5 | YSA_RS11765 or YSA_RS20325 | -
Lysophospholipase L2 (2-acylglycerophosphoethanolamine, n-C14:1) | 2-Acyl-sn-glycero-3-phosphoethanolamine (n-C14:1) + H2O → sn-Glycero-3-phosphoethanolamine + H+ + tetradecenoate (n-C14:1) | cytoplasm | 3.1.1.5 | YSA_RS11765 or YSA_RS20325 | -
Lysophospholipase L2 (2-acylglycerophosphoethanolamine, n-C16:0) | 2-Acyl-sn-glycero-3-phosphoethanolamine (n-C16:0) + H2O → sn-Glycero-3-phosphoethanolamine + H+ + Hexadecanoate (n-C16:0) | cytoplasm | 3.1.1.5 | YSA_RS11765 or YSA_RS20325 | -
Lysophospholipase L2 (2-acylglycerophosphoethanolamine, n-C16:1) | 2-Acyl-sn-glycero-3-phosphoethanolamine (n-C16:1) + H2O → sn-Glycero-3-phosphoethanolamine + H+ + Hexadecenoate (n-C16:1) | cytoplasm | 3.1.1.5 | YSA_RS20325 or YSA_RS11765 | -
Lysophospholipase L2 (2-acylglycerophosphoethanolamine, n-C18:0) | 2-Acyl-sn-glycero-3-phosphoethanolamine (n-C18:0) + H2O → sn-Glycero-3-phosphoethanolamine + H+ + octadecanoate (n-C18:0) | cytoplasm | 3.1.1.5 | YSA_RS11765 or YSA_RS20325 | -
Lysophospholipase L2 (2-acylglycerophosphoethanolamine, n-C18:1) | 2-Acyl-sn-glycero-3-phosphoethanolamine (n-C18:1) + H2O → sn-Glycero-3-phosphoethanolamine + H+ + octadecenoate (n-C18:1) | cytoplasm | 3.1.1.5 | YSA_RS11765 or YSA_RS20325 | -
Lysophospholipase L2 (2-acylglycerophosphoglycerol, n-C12:0) | 2-Acyl-sn-glycero-3-phosphoglycerol (n-C12:0) + H2O → laurate + Glycerophosphoglycerol + H+ | cytoplasm | 3.1.1.5 | YSA_RS20325 or YSA_RS11765 | -
Lysophospholipase L2 (2-acylglycerophosphoglycerol, n-C14:0) | 2-Acyl-sn-glycero-3-phosphoglycerol (n-C14:0) + H2O → Glycerophosphoglycerol + H+ + tetradecanoate (n-C14:0) | cytoplasm | 3.1.1.5 | YSA_RS11765 or YSA_RS20325 | -
Lysophospholipase L2 (2-acylglycerophosphoglycerol, n-C14:1) | 2-Acyl-sn-glycero-3-phosphoglycerol (n-C14:1) + H2O → Glycerophosphoglycerol + H+ + tetradecenoate (n-C14:1) | cytoplasm | 3.1.1.5 | YSA_RS11765 or YSA_RS20325 | -
Lysophospholipase L2 (2-acylglycerophosphoglycerol, n-C16:0) | 2-Acyl-sn-glycero-3-phosphoglycerol (n-C16:0) + H2O → Glycerophosphoglycerol + H+ + Hexadecanoate (n-C16:0) | cytoplasm | 3.1.1.5 | YSA_RS20325 or YSA_RS11765 | -
Lysophospholipase L2 (2-acylglycerophosphoglycerol, n-C16:1) | 2-Acyl-sn-glycero-3-phosphoglycerol (n-C16:1) + H2O → Glycerophosphoglycerol + H+ + Hexadecenoate (n-C16:1) | cytoplasm | 3.1.1.5 | YSA_RS11765 or YSA_RS20325 | -
Lysophospholipase L2 (2-acylglycerophosphoglycerol, n-C18:0) | 2-Acyl-sn-glycero-3-phosphoglycerol (n-C18:0) + H2O → Glycerophosphoglycerol + H+ + octadecanoate (n-C18:0) | cytoplasm | 3.1.1.5 | YSA_RS20325 or YSA_RS11765 | -
Lysophospholipase L2 (2-acylglycerophosphoglycerol, n-C18:1) | 2-Acyl-sn-glycero-3-phosphoglycerol (n-C18:1) + H2O → Glycerophosphoglycerol + H+ + octadecenoate (n-C18:1) | cytoplasm | 3.1.1.5 | YSA_RS11765 or YSA_RS20325 | -

Subsystem: Glycerophospholipid metabolism